Transport in Blochmannia endosymbiont of Camponotus (Colobopsis) obliquus
Subsystem of KBase model GCF_000973545.1, a genome-scale metabolic model of Blochmannia endosymbiont of Camponotus (Colobopsis) obliquus. It holds 15 reactions and 8 genes.
The model file names no subsystems; reactions are grouped by the subsystem or pathway that their identifiers have in BiGG, VMH, KEGG or MetaCyc, so a group may be only a fragment of its pathway.

- PPi [cytosol] + H+ [cytosol] => PPi [extracellular space] + H+ [extracellular space]. phosphate ABC transporter permease protein, encoded by BOBLI757_RS00120.
- Phosphoenolpyruvate [cytosol] + Salicin [extracellular space] <=> Pyruvate [cytosol] + Salicin-6P [cytosol]. salicin transport via PEP:Pyr PTS, encoded by BOBLI757_RS02565.
- 0.5 O2 [cytosol] + 2.5 H+ [cytosol] + Ubiquinol-8 [cytosol] => H2O [cytosol] + 2.5 H+ [extracellular space] + Ubiquinone-8 [cytosol]. cytochrome oxidase bo3 (ubiquinol-8: 2.5 protons), encoded by BOBLI757_RS01230 or BOBLI757_RS01220 or BOBLI757_RS01225.
- L-Aspartate [extracellular space] + H+ [extracellular space] <=> L-Aspartate [cytosol] + H+ [cytosol]. Aspartate-H+ symport, encoded by BOBLI757_RS00150.
- Phosphate [extracellular space] + H+ [extracellular space] <=> Phosphate [cytosol] + H+ [cytosol]. Inorganic phosphate transporter (EC 2.A.20.-.-), encoded by BOBLI757_RS00120.
- Co2+ [cytosol] <=> Co2+ [extracellular space]. cobalt transport in/out via permease (no H+), encoded by BOBLI757_RS02915.
- H2O [cytosol] + ATP [cytosol] + Mn2+ [extracellular space] => ADP [cytosol] + Phosphate [cytosol] + Mn2+ [cytosol] + H+ [cytosol]. ABC-type manganese permease complex (EC 3.6.3.35, 3.A.1.15.-, 7.2.2.c), encoded by BOBLI757_RS00195.
- O2 [extracellular space] <=> O2 [cytosol]. O2 transport via diffusion, no gene assigned.
- CO2 [extracellular space] <=> CO2 [cytosol]. CO2 transporter via diffusion, no gene assigned.
- Cl- [extracellular space] => Cl- [cytosol]. chlorideion transport out via diffusion, no gene assigned.
- H2O [cytosol] + ATP [cytosol] + Cu2+ [extracellular space] => ADP [cytosol] + Phosphate [cytosol] + Cu2+ [cytosol] + H+ [cytosol]. Copper transport via ABC system, no gene assigned.
- NH3 [extracellular space] => NH3 [cytosol]. Ammonia transport via diffusion, no gene assigned.
- 4-Hydroxy-benzylalcohol [cytosol] => 4-Hydroxy-benzylalcohol [extracellular space]. transport of 4-hydroxybenzyl alcohol [extraorganism-cytosol](passive), no gene assigned.
- H2O [cytosol] + ATP [cytosol] + Mg [extracellular space] => ADP [cytosol] + Phosphate [cytosol] + H+ [cytosol] + Mg [cytosol]. Mg2+-importing ATPase (EC 3.6.3.2, 7.2.2.m), no gene assigned.
- Mg [cytosol] <=> Mg [extracellular space]. magnesium transport in/out via permease (no H+) (EC 1.A.35.-.-), encoded by BOBLI757_RS02915.

Genes: BOBLI757_RS00120, BOBLI757_RS02565, BOBLI757_RS01230, BOBLI757_RS01220, BOBLI757_RS01225, BOBLI757_RS00150, BOBLI757_RS02915, BOBLI757_RS00195